. (ModelSEED/MicrobiomeNotebooks): Pentose and glucuronate interconversions
Organism: an organism or community that the file does not name
19 reactions and 23 genes.
The model file names no subsystems; reactions are grouped by the subsystem or pathway that their identifiers have in BiGG, VMH, KEGG or MetaCyc, so a group may be only a fragment of its pathway.

1. UDP-glucose:NAD+ 6-oxidoreductase (rxn00211_c0), EC 1.1.1.22
   H2O + 2 NAD + UDP-glucose <=> 2 NADH + 3 H+ + UDPglucuronate  (cytosol)
   Genes: OHCFJE_16080 or OHCFJE_14280 or OHCFJE_16080 or OHCFJE_17070

2. ATP:D-ribulose 5-phosphotransferase (rxn01114_c0), EC 2.7.1.16, 2.7.1.47
   ATP + D-Ribulose => ADP + H+ + D-Ribulose5-phosphate  (cytosol)
   Genes: OHCFJE_12545

3. 5-Dehydro-4-deoxy-D-glucuronate ketol-isomerase (rxn03043_c0), EC 5.3.1.17
   5-Dehydro-4-deoxy-D-glucuronate <=> 2,5-Diketo-3-deoxy-D-gluconate  (cytosol)
   Genes: OHCFJE_03055 or OHCFJE_06675

4. 2-Dehydro-3-deoxy-D-gluconate:NAD+ 5-oxidoreductase (rxn01124_c0), EC 1.1.1.125, 1.1.1.127
   NAD + 2-keto-3-deoxygluconate <=> NADH + H+ + 2,5-Diketo-3-deoxy-D-gluconate  (cytosol)
   Genes: OHCFJE_06680

5. D-xylose aldose-ketose-isomerase (rxn01044_c0), EC 5.3.1.5
   Xylose <=> D-Lyxulose  (cytosol)
   Genes: OHCFJE_21145

6. ATP:D-xylulose 5-phosphotransferase (rxn01199_c0), EC 2.7.1.17
   ATP + D-Lyxulose => ADP + H+ + D-Xylulose5-phosphate  (cytosol)
   Genes: OHCFJE_21150

7. L-ribulose-5-phosphate 4-epimerase (rxn04082_c0), EC 5.1.3.4
   L-ribulose-5-phosphate <=> D-Xylulose5-phosphate  (cytosol)
   Genes: OHCFJE_12555

8. D-Galacturonate aldose-ketose-isomerase (rxn01457_c0), EC 5.3.1.12
   D-Galacturonate <=> D-Tagaturonate  (cytosol)
   Genes: OHCFJE_16825

9. D-Altronate:NAD+ 3-oxidoreductase (rxn01857_c0), EC 1.1.1.58
   NAD + D-Altronate <=> NADH + H+ + D-Tagaturonate  (cytosol)
   Genes: OHCFJE_16830

10. D-Galacturonate aldose-ketose-isomerase (rxn15293_c0), EC 5.3.1.12
   galacturonate <=> D-Tagaturonate  (cytosol)
   Genes: OHCFJE_16825

11. ATP:L-xylulose 1-phosphotransferase (rxn01390_c0), EC 2.7.1.5
   ATP + L-Lyxulose => ADP + H+ + L-Xylulose 1-phosphate  (cytosol)
   Genes: OHCFJE_08675

12. D-altronate hydro-lyase (2-dehydro-3-deoxy-D-gluconate-forming) (rxn01122_c0), EC 4.2.1.7
   D-Altronate => H2O + 2-keto-3-deoxygluconate  (cytosol)
   Genes: OHCFJE_16715

13. D-Mannonate:NAD+ 5-oxidoreductase (rxn01775_c0), EC 1.1.1.57
   NAD + D-Mannonate <=> NADH + H+ + D-Fructuronate  (cytosol)
   Genes: OHCFJE_05730

14. D-glucuronate aldose-ketose-isomerase (rxn01080_c0), EC 5.3.1.12
   Glucuronate <=> D-Fructuronate  (cytosol)
   Genes: OHCFJE_16825

15. L-Arabitol:NADP+ 1-oxidoreductase (rxn01291_c0), EC 1.1.1.21
   NADP + L-Lyxitol <=> NADPH + H+ + L-Arabinose  (cytosol)
   Genes: OHCFJE_12230

16. L-Arabinose aldose-ketose-isomerase (rxn01292_c0), EC 5.3.1.4
   L-Arabinose <=> L-Ribulose  (cytosol)
   Genes: OHCFJE_12550

17. ATP:L-ribulose 5-phosphotransferase (rxn01763_c0), EC 2.7.1.16
   ATP + L-Ribulose => ADP + H+ + L-ribulose-5-phosphate  (cytosol)
   Genes: OHCFJE_12545

18. D-mannonate hydro-lyase (rxn03885_c0), EC 4.2.1.8
   D-Mannonate => H2O + 2-keto-3-deoxygluconate  (cytosol)
   Genes: OHCFJE_01220 or OHCFJE_01225 or OHCFJE_01230 or OHCFJE_05725 or OHCFJE_16625

19. L-lyxose aldose-ketose-isomerase (rxn01394_c0), EC 5.3.1.-
   L-Lyxulose <=> L-Lyxose  (cytosol)
   Genes: OHCFJE_08670